Phenylalanine metabolism - Staphylococcus aureus subsp. aureus 55/2053
KEGG pathway saua00360
Organism: Staphylococcus aureus subsp. aureus 55/2053 (Prokaryotes > Bacteria > Bacilli > Staphylococcus)
The steps and any description are KEGG's general ones. This genome's genes are matched to them by orthology.
Class: Metabolism > Amino acid metabolism

## Reactions
- Phenylpyruvate <=> L-Phenylalanine. L-Phenylalanine + 2-Oxoglutarate <=> Phenylpyruvate + L-Glutamate (R00694, EC 2.6.1.9). Catalysed by histidinol-phosphate aminotransferase: SAAG_00501, SAAG_01147.
- D-Phenylalanine <=> Phenylpyruvate. D-Phenylalanine + 2-Oxoglutarate <=> Phenylpyruvate + D-Glutamate (R01582, EC 2.6.1.21). Catalysed by D-alanine transaminase: SAAG_01652.
